output_pathwaytools_ec042 (PaulineGHG/aucomana): formaldehyde assimilation II (assimilatory RuMP Cycle)
Organism: an organism or community that the file does not name
7 reactions and 10 genes.

reaction | equation | compartment | EC | gene rule | PMID
1TRANSKETO-RXN: transketolase 2 | D-sedoheptulose 7-phosphate + D-glyceraldehyde 3-phosphate <-> D-ribose 5-phosphate + D-xylulose 5-phosphate | cytosol | - | (EC042_2664) or (EC042_3144) | -
RIB5PISOM-RXN: ribose 5-phosphate isomerase A | D-ribose 5-phosphate <-> D-ribulose 5-phosphate | cytosol | - | EC042_3124 | -
RIBULP3EPIM-RXN: ribulose-phosphate 3-epimerase | D-ribulose 5-phosphate <-> D-xylulose 5-phosphate | cytosol | - | EC042_3647 | -
2TRANSKETO-RXN: transketolase 2 | D-erythrose 4-phosphate + D-xylulose 5-phosphate <-> β-D-fructofuranose 6-phosphate + D-glyceraldehyde 3-phosphate | cytosol | - | (EC042_2664) or (EC042_3144) | -
6PFRUCTPHOS-RXN: 6-phosphofructokinase isozyme 1 | ATP + β-D-fructofuranose 6-phosphate -> H+ + ADP + β-D-fructose 1,6-bisphosphate | cytosol | - | (EC042_4290) or (EC042_1888) | -
F16ALDOLASE-RXN: fructose-bisphosphate aldolase class 2 | β-D-fructose 1,6-bisphosphate <-> glycerone phosphate + D-glyceraldehyde 3-phosphate | cytosol | - | (EC042_3134) or (EC042_2329) | -
TRANSALDOL-RXN: transaldolase A | D-sedoheptulose 7-phosphate + D-glyceraldehyde 3-phosphate <-> β-D-fructofuranose 6-phosphate + D-erythrose 4-phosphate | cytosol | - | (EC042_2663) or (EC042_0009) | -